Cardiolipin Biosynthesis CL(14:0/14:1(11Z)/20:1(11Z)/20:1(11Z)) (PW008448)

Organism: Saccharomyces cerevisiae S288C
Source: YMDB

Reactions of these enzymes among the pathway's metabolites
1. PA(14:0/14:1(11Z)) + Hydrogen Ion + Cytidine triphosphate => Pyrophosphate + CDP-DG(14:0/14:1(11Z)); enzyme: Phosphatidate cytidylyltransferase (CDS1), Phosphatidate cytidylyltransferase, mitochondrial (TAM41)
2. CDP-DG(14:0/14:1(11Z)) + Glycerol 3-phosphate => PGP(16:0/16:0) + Hydrogen Ion + Cytidine monophosphate; enzyme: CDP-diacylglycerol--glycerol-3-phosphate 3-phosphatidyltransferase (PGS1)
3. PGP(16:0/16:0) + water => phosphate + PG(16:0/16:0); enzyme: Phosphatidylglycerophosphatase GEP4, mitochondrial (GEP4)
4. PG(16:0/16:0) + CDP-DG(20:1(11Z)/20:1(11Z)) => Cytidine monophosphate + Hydrogen Ion + CL(14:0/14:1(11Z)/20:1(11Z)/20:1(11Z)); enzyme: Cardiolipin synthase (CRD1)
5. CL(14:0/14:1(11Z)/20:1(11Z)/20:1(11Z)) => 1-MLCL(0:0/16:0/16:0/16:0); enzyme: Cld1p (N1P9W4)
6. 2-MLCL(16:0/16:0/16:0/0:0) => CL(14:0/14:1(11Z)/20:1(11Z)/20:1(11Z)); enzyme: Taz1p (N1NWI7)

Proteins
Probable 1-acyl-sn-glycerol-3-phosphate acyltransferase (SLC1, YDL052C, P33333); Glycerol-3-phosphate O-acyltransferase 1 (GPT1, YBL011W, P32784); Glycerol-3-phosphate O-acyltransferase 2 (GPT2, YKR067W, P36148); Lysophospholipid acyltransferase (ALE1, YOR175C, Q08548); CDP-diacylglycerol--glycerol-3-phosphate 3-phosphatidyltransferase (PGS1, YCL004W, P25578); Phosphatidate cytidylyltransferase (CDS1, YBR029C, P38221); Cardiolipin synthase (CRD1, YDL142C, Q07560); Lipase 5 (TGL5, YOR081C, Q12043); Lipase 4 (TGL4, YKR089C, P36165); Phosphatidylglycerophosphatase GEP4, mitochondrial (GEP4, YHR100C, P38812); Taz1p (N1NWI7); Cld1p (N1P9W4); Mitochondrial distribution and morphology protein 35 (MDM35, YKL053C-A, O60200); Mitochondrial distribution and morphology protein 10 (MDM10, YAL010C, P18409); Maintenance of mitochondrial morphology protein 1 (MMM1, YLL006W, P41800); Mitochondrial distribution and morphology protein 34 (MDM34, YGL219C, P53083); Phosphatidate cytidylyltransferase, mitochondrial (TAM41, YGR046W, P53230); Protein UPS1, mitochondrial (UPS1, YLR193C, Q05776); Lysophosphatidic acid:oleoyl-CoA acyltransferase 1 (LOA1, YPR139C, Q06508); Mitochondrial distribution and morphology protein 12 (MDM12, YOL009C, Q92328)

Metabolites
Coenzyme A; Glycerol 3-phosphate; Pyrophosphate; LPA(16:0/0:0); Cytidine triphosphate; Palmityl-CoA; Dihydroxyacetone phosphate; Cytidine monophosphate; NADPH; NADP; hexadec-2-enoyl-CoA; palmitoyl-CoA; hydron; water; phosphate; PA(16:0/16:1(9Z)); CL(14:0/14:1(11Z)/20:1(11Z)/20:1(11Z)); 1-MLCL(0:0/16:0/16:0/16:0); 2-MLCL(16:0/16:0/16:0/0:0); CDP-DG(14:0/14:1(11Z)); CDP-DG(20:1(11Z)/20:1(11Z)); PA(14:0/14:1(11Z)); PGP(16:0/16:0); PG(16:0/16:0); Glycerone phosphate